One subsystem of 1778.48 (emmamglass/ProbioticsAndWomensHealth), a genome-scale metabolic model of Mycobacterium gordonae: 7 reactions and 5 genes.
The model file names no subsystems; reactions are grouped by the subsystem or pathway that their identifiers have in BiGG, VMH, KEGG or MetaCyc, so a group may be only a fragment of its pathway.
Gene identifiers with a prefix, such as noo:FE634_21990, appear to be sequence matches in KEGG and can belong to other species.

1. Prephytoene-Diphosphate Synthase, EC 2.5.1.32, 2.5.1.99
   2 Geranylgeranyl diphosphate -> PPi + H+ + Prephytoene diphosphate  (cytosol)
   Genes: noo:FE634_21990 or mshg:MSG_01539

2. Prephytoene-Diphosphate Synthase, EC 2.5.1.32
   Prephytoene diphosphate <-> 15-cis-Phytoene + PPi + H+  (cytosol)
   Genes: noo:FE634_21990 or mshg:MSG_01539

3. PSase, EC 2.5.1.32
   Prephytoene diphosphate <-> Phytoene + PPi + H+  (cytosol)
   Genes: noo:FE634_21990 or mshg:MSG_01539

4. rxn07647
   beta-Carotene -> beta-Isorenieratene + 4 H+  (cytosol)
   Genes: mshg:MSG_01535 or hoh:Hoch_2162

5. rxn07648
   beta-Isorenieratene -> 4 H+ + Isorenieratene  (cytosol)
   Genes: mshg:MSG_01535 or hoh:Hoch_2162

6. Lycopene Beta-Cyclase, EC 5.5.1.19
   Lycopene -> gamma-Carotene  (cytosol)
   Genes: pei:H9L10_12905

7. rxn07372
   gamma-Carotene -> Chlorobactene + 4 H+  (cytosol)
   Genes: mshg:MSG_01535 or hoh:Hoch_2162

Subsystem: Carotenoid biosynthesis